Pentose and glucuronate interconversions in Bifidobacterium longum subsp. infantis
Subsystem of Bifidobacterium longum infantis ATCC 15697 (SysBioengLab/iLR578), a genome-scale metabolic model of Bifidobacterium longum subsp. infantis. It holds 4 reactions and 2 genes.

1. D-mannonate hydrolyase, EC 4.2.1.8
   D-Mannonate => 2-Dehydro-3-deoxy-D-gluconate + Water  (cytosol)

2. 2-dehydro-3-deoxygluconokinase, EC 2.7.1.178, 2.7.1.45
   2-Dehydro-3-deoxy-D-gluconate + ATP => 2-Dehydro-3-deoxy-D-gluconate 6-phosphate + ADP + proton  (cytosol)

3. L-ribulose-5-phosphate 3-epimerase, EC 5.1.3.22, 5.-.-.-
   L-Ribulose 5-phosphate <=> L-Xylulose 5-phosphate  (cytosol)
   Genes: Blon_1368

4. UDPglucoseNAD+ oxidoreductase, EC 1.1.1.22
   Water + 2 Nicotinamide adenine dinucleotide + UDPglucose <=> 3 proton + 2 Nicotinamide adenine dinucleotide - reduced + UDP-D-glucuronate  (cytosol)
   Genes: Blon_2389

Genes: Blon_1368, Blon_2389